Path2Models BMID000000141213: Glutathione metabolism
Organism: Mycoplasma pneumoniae 309
2 reactions and 1 gene.
The model assigns no subsystems; reactions are grouped by the KEGG pathway of their KEGG reaction, so a group may be only a fragment of its pathway. Arrows are two-way because the pipeline did not curate directions.

- H2O + L-cysteinylglycine ⇌ glycine + L-cysteine zwitterion in the intracellular. L-cysteinylglycine dipeptidase (EC 3.4.11.1, 3.4.11.2, 3.4.11.23, 3.4.13.-, 3.4.13.18, 3.4.13.3), encoded by MPNA5720.
- H2O + R-S-Cysteinylglycine ⇌ S-alkyl-L-cysteine + glycine in the intracellular. R04951 (EC 3.4.11.1, 3.4.11.2, 3.4.11.23, 3.4.13.-), encoded by MPNA5720.